Pathway: Cationic antimicrobial peptide (CAMP) resistance - Lysinibacillus sp. OF-1
KEGG pathway lyo01503
Organism: Lysinibacillus sp. OF-1 (Prokaryotes > Bacteria > Bacilli > Lysinibacillus)
Genes are placed on KEGG's reference pathway by orthology. The organism may not use every step.
Only part of this genome's gene assignments is listed here.
Class: Human Diseases > Drug resistance: antimicrobial

[Interactions and regulation (reference wiring, genes placed by orthology)]
  dltD binds dltB.
  dltC binds D-Alanine.

[Genes]
  dltA (NV349_18750): D-alanine--poly(phosphoribitol) ligase subunit 1 [K03367; EC 6.1.1.13]
  dltB (NV349_18755): D-alanyl-lipoteichoic acid biosynthesis protein DltB [K03739]
  dltD (NV349_18765): D-alanine transfer protein [K03740]
  dltC (NV349_18760): D-alanine--poly(phosphoribitol) ligase subunit 2 [K14188; EC 6.1.1.13]
  NV349_03865: efflux RND transporter permease subunit [K18138]
